Pathway: Lysine degradation - Brucella suis bv. 2 Bs143CITA
KEGG pathway bsui00310
Organism: Brucella suis bv. 2 Bs143CITA (Prokaryotes > Bacteria > Alphaproteobacteria > Brucella)
Genes are placed on KEGG's reference pathway by orthology. The organism may not use every step.
Class: Metabolism > Amino acid metabolism

## Reactions
5-Oxopentanoate <=> Glutarate. 5-Oxopentanoate + NAD+ + H2O <=> Glutarate + NADH + H+ (R02401, EC 1.2.1.20). Catalysed by succinate-semialdehyde dehydrogenase / glutarate-semialdehyde dehydrogenase: BSSP1_II1031, BSSP1_II0353, BSSP1_II1084.
(S)-2-Hydroxyglutarate => 2-Oxoglutarate. (S)-2-Hydroxyglutarate + Quinone <=> 2-Oxoglutarate + Hydroquinone (R12217, EC 1.1.5.13). Catalysed by (S)-2-hydroxyglutarate dehydrogenase: BSSP1_II0960.
Glutarate => Glutaryl-CoA. Glutarate + Succinyl-CoA <=> Glutaryl-CoA + Succinate (R13035, EC 2.8.3.-). Catalysed by glutaryl-CoA transferase: BSSP1_I0614, BSSP1_II0187.
Glutaryl-CoA => Crotonoyl-CoA. Glutaryl-CoA + Electron-transferring flavoprotein <=> Crotonoyl-CoA + Reduced electron-transferring flavoprotein + CO2 (R02488, EC 1.3.8.6). Catalysed by glutaryl-CoA dehydrogenase: BSSP1_I0613.
Crotonoyl-CoA => (S)-3-Hydroxybutanoyl-CoA. (S)-3-Hydroxybutanoyl-CoA <=> Crotonoyl-CoA + H2O (R03026, EC 4.2.1.17). Catalysed by enoyl-CoA hydratase: BSSP1_I1984, BSSP1_II0183, BSSP1_II1043; 3-hydroxyacyl-CoA dehydrogenase / enoyl-CoA hydratase / 3-hydroxybutyryl-CoA epimerase: BSSP1_II0734.
(S)-3-Hydroxybutanoyl-CoA <=> Acetoacetyl-CoA. (S)-3-Hydroxybutanoyl-CoA + NAD+ <=> Acetoacetyl-CoA + NADH + H+ (R01975, EC 1.1.1.35). Catalysed by 3-hydroxyacyl-CoA dehydrogenase / enoyl-CoA hydratase / 3-hydroxybutyryl-CoA epimerase: BSSP1_II0734.
Acetoacetyl-CoA => Acetyl-CoA. 2 Acetyl-CoA <=> CoA + Acetoacetyl-CoA (R00238, EC 2.3.1.9). Catalysed by acetyl-CoA C-acetyltransferase: phbA-2 (BSSP1_II0407), BSSP1_II0735, phbA-1 (BSSP1_II1212).
D-Lysine <=> 6-Amino-2-oxohexanoate (R13034). Catalysed by D-lysine oxidase: BSSP1_II0584.
Delta1-Piperideine-2-carboxylate => L-Pipecolate. L-Pipecolate + NADP+ <=> Delta1-Piperideine-2-carboxylate + NADPH + H+ (R02203, EC 1.5.1.21). Catalysed by delta1-piperideine-2-carboxylate reductase: BSSP1_II0205.
L-Pipecolate => (S)-2,3,4,5-Tetrahydropyridine-2-carboxylate. (S)-2,3,4,5-Tetrahydropyridine-2-carboxylate <=> L-Pipecolate (R08414). Catalysed by L-pipecolate oxidase: BSSP1_II0851.
L-2-Aminoadipate 6-semialdehyde <=> L-2-Aminoadipate (R13037). Catalysed by L-aminoadipate-semialdehyde dehydrogenase: BSSP1_II0855.
2-Oxoadipate => (R)-2-Hydroxyglutarate. 2-Oxoadipate + Oxygen <=> (R)-2-Hydroxyglutarate + CO2 (R13011, EC 1.13.11.93). Catalysed by 2-oxoadipate dioxygenase/decarboxylase: BSSP1_II0854.
[Dihydrolipoyllysine-residue succinyltransferase] S-glutaryldihydrolipoyllysine => Glutaryl-CoA. Glutaryl-CoA + Enzyme N6-(dihydrolipoyl)lysine <=> CoA + [Dihydrolipoyllysine-residue succinyltransferase] S-glutaryldihydrolipoyllysine (R02571, EC 2.3.1.61). Catalysed by 2-oxoglutarate dehydrogenase E2 component (dihydrolipoamide succinyltransferase): sucB (BSSP1_I1724).
Enzyme N6-(dihydrolipoyl)lysine => Enzyme N6-(lipoyl)lysine. Enzyme N6-(dihydrolipoyl)lysine + NAD+ <=> Enzyme N6-(lipoyl)lysine + NADH + H+ (R07618, EC 1.8.1.4). Catalysed by dihydrolipoyl dehydrogenase: lpdA (BSSP1_I1720), BSSP1_II0481, lpdA-1 (BSSP1_I0572).
D-Lysine <=> 6-Amino-2-oxohexanoate. D-Lysine + 2-Oxo acid <=> 6-Amino-2-oxohexanoate + D-Amino acid (R02851, EC 2.6.1.21). Catalysed by D-alanine transaminase: BSSP1_II0882.
4-Trimethylammoniobutanal => 4-Trimethylammoniobutanoate. 4-Trimethylammoniobutanal + NAD+ + H2O <=> 4-Trimethylammoniobutanoate + NADH + H+ (R03283, EC 1.2.1.3). Catalysed by aldehyde dehydrogenase (NAD+): BSSP1_II0970, BSSP1_II0614.

## Compounds on the reference map, across all species
Acetyl-CoA; 2-Oxoglutarate; Glycine; Succinate; L-Lysine; Thiamin diphosphate; Butanoyl-CoA; Acetoacetate; 2-Oxoadipate; Acetoacetyl-CoA; L-Pipecolate; 5-Aminopentanoate; N6-(L-1,3-Dicarboxypropyl)-L-lysine; (S)-2,3,4,5-Tetrahydropyridine-2-carboxylate; Carnitine; Glutarate; Glutaryl-CoA; D-Lysine; Crotonoyl-CoA; L-2-Aminoadipate; 5-Aminopentanamide; (R)-2-Hydroxyglutarate; (3S)-3,6-Diaminohexanoate; (S)-3-Hydroxybutanoyl-CoA; 4-Trimethylammoniobutanal; 4-Trimethylammoniobutanoate; (3S,5S)-3,5-Diaminohexanoate; Procollagen 5-hydroxy-L-lysine; (3S)-3-Hydroxy-N6,N6,N6-trimethyl-L-lysine; Cadaverine; Protein lysine; N6-Acetyl-L-lysine; 5-Acetamidopentanoate; (S)-2-Hydroxyglutarate; 6-Amino-2-oxohexanoate; 5-Oxopentanoate; 5-Phosphooxy-L-lysine; (S)-5-Amino-3-oxohexanoic acid; N6,N6,N6-Trimethyl-L-lysine; D-Lysopine; L-2-Aminoadipate 6-semialdehyde; Delta1-Piperideine-2-carboxylate; 5-(D-Galactosyloxy)-L-lysine-procollagen; (2R,5S)-2,5-Diaminohexanoate; L-3-Aminobutyryl-CoA; Protein N6-methyl-L-lysine; Protein N6,N6-dimethyl-L-lysine; Protein N6,N6,N6-trimethyl-L-lysine; 6-Acetamido-2-oxohexanoate; 2-Amino-5-oxohexanoate; [Dihydrolipoyllysine-residue succinyltransferase] S-glutaryldihydrolipoyllysine; 5-Aminopentanal; Enzyme N6-(lipoyl)lysine; Enzyme N6-(dihydrolipoyl)lysine; L-Hydroxylysine; 4-Carboxy-1-hydroxybutyryl-ThPP

## Related pathways
Citrate cycle (TCA cycle); Lysine biosynthesis; Biotin metabolism
